Novobiocin biosynthesis in Buchnera aphidicola str. Ua (Uroleucon ambrosiae)
Subsystem of Path2Models BMID000000140627, a genome-scale metabolic model of Buchnera aphidicola str. Ua (Uroleucon ambrosiae). It holds 1 reaction and 1 gene.
The model assigns no subsystems; reactions are grouped by the KEGG pathway of their KEGG reaction, so a group may be only a fragment of its pathway. Arrows are two-way because the pipeline did not curate directions.

1. L-tyrosine:2-oxoglutarate aminotransferase, EC 2.6.1.1, 2.6.1.5, 2.6.1.57, 2.6.1.9
   2-oxoglutarate + L-tyrosine zwitterion ⇌ 3-(4-hydroxyphenyl)pyruvate + L-glutamate  (intracellular)
   Genes: BUAMB_096